Pyrimidine metabolism - Limosilactobacillus reuteri subsp. reuteri JCM 1112
KEGG pathway lrf00240
Organism: Limosilactobacillus reuteri subsp. reuteri JCM 1112 (Prokaryotes > Bacteria > Bacilli > Limosilactobacillus)
Genes are placed on KEGG's reference pathway by orthology. The organism may not use every step.
Class: Metabolism > Nucleotide metabolism

Pyrimidine deoxyribonucleotide biosynthesis, UDP => dTTP (module M00938, complete in this genome):
1. UDP => dUDP. dUDP + Thioredoxin disulfide + H2O <=> Thioredoxin + UDP (R02018, EC 1.17.4.1). Catalysed by ribonucleoside-diphosphate reductase alpha chain: LAR_0312; ribonucleoside-diphosphate reductase beta chain: LAR_0311.
2. dUDP <=> dUTP. ATP + dUDP <=> ADP + dUTP (R02331, EC 2.7.4.6). Catalysed by nucleoside-diphosphate kinase: LAR_0192.
3. dUTP => dUMP. dUTP + H2O <=> dUMP + Diphosphate (R02100, EC 3.6.1.23). Catalysed by dUTP diphosphatase: LAR_0288.
4. dUMP => dTMP. dUMP + 5,10-Methylenetetrahydrofolate <=> Dihydrofolate + dTMP (R02101, EC 2.1.1.45). Catalysed by thymidylate synthase: LAR_0739.
5. dTMP => dTDP. ATP + dTMP <=> ADP + dTDP (R02094, EC 2.7.4.9). Catalysed by dTMP kinase: LAR_0319.
6. dTDP <=> dTTP. ATP + dTDP <=> ADP + dTTP (R02093, EC 2.7.4.6). Catalysed by nucleoside-diphosphate kinase: LAR_0192.

Pyrimidine ribonucleotide biosynthesis, UMP => UDP/UTP,CDP/CTP (module M00052, complete in this genome):
1. UMP <=> UDP. ATP + UMP <=> ADP + UDP (R00158, EC 2.7.4.22). Catalysed by uridylate kinase: LAR_0659.
2. UDP <=> UTP. ATP + UDP <=> ADP + UTP (R00156, EC 2.7.4.6). Catalysed by nucleoside-diphosphate kinase: LAR_0192.
3. UTP => CTP. ATP + UTP + Ammonia <=> ADP + Orthophosphate + CTP (R00571, EC 6.3.4.2). Catalysed by CTP synthase: LAR_0221. Alternatively: ATP + UTP + L-Glutamine + H2O <=> ADP + Orthophosphate + CTP + L-Glutamate (R00573, EC 6.3.4.2). Catalysed by CTP synthase: LAR_0221.
4. CTP <=> CDP. ATP + CDP <=> ADP + CTP (R00570, EC 2.7.4.6). Catalysed by nucleoside-diphosphate kinase: LAR_0192.

Deoxyribonucleotide biosynthesis, ADP/GDP/CDP/UDP => dATP/dGTP/dCTP/dUTP (module M00053, complete in this genome):
1. ADP => dADP. dADP + Thioredoxin disulfide + H2O <=> Thioredoxin + ADP (R02017, EC 1.17.4.1). Catalysed by ribonucleoside-diphosphate reductase alpha chain: LAR_0312; ribonucleoside-diphosphate reductase beta chain: LAR_0311.
2. dADP => dATP. ATP + dADP <=> ADP + dATP (R01137, EC 2.7.4.6). Catalysed by nucleoside-diphosphate kinase: LAR_0192.
3. New starting compound: GDP => dGDP. dGDP + Thioredoxin disulfide + H2O <=> GDP + Thioredoxin (R02019, EC 1.17.4.1). Catalysed by ribonucleoside-diphosphate reductase alpha chain: LAR_0312; ribonucleoside-diphosphate reductase beta chain: LAR_0311.
4. dGDP => dGTP. ATP + dGDP <=> ADP + dGTP (R01857, EC 2.7.4.6). Catalysed by nucleoside-diphosphate kinase: LAR_0192.
5. New starting compound: CDP => dCDP. dCDP + Thioredoxin disulfide + H2O <=> Thioredoxin + CDP (R02024, EC 1.17.4.1). Catalysed by ribonucleoside-diphosphate reductase alpha chain: LAR_0312; ribonucleoside-diphosphate reductase beta chain: LAR_0311.
6. dCDP <=> dCTP. ATP + dCDP <=> ADP + dCTP (R02326, EC 2.7.4.6). Catalysed by nucleoside-diphosphate kinase: LAR_0192.
7. New starting compound: UDP => dUDP. Reaction R02018 (LAR_0312, LAR_0311), as in step 1 of module M00938.
8. dUDP <=> dUTP. Reaction R02331 (LAR_0192), as in step 2 of module M00938.

De novo pyrimidine biosynthesis, glutamine (+ PRPP) => UMP (module M00051, partly present):
1. L-Glutamine => Carbamoyl phosphate. 2 ATP + L-Glutamine + HCO3- + H2O <=> 2 ADP + Orthophosphate + L-Glutamate + Carbamoyl phosphate (R00575, EC 6.3.5.5). Catalysed by carbamoyl-phosphate synthase large subunit: LAR_0877, LAR_0080; carbamoyl-phosphate synthase small subunit: LAR_0876, LAR_0081.
2. Carbamoyl phosphate => N-Carbamoyl-L-aspartate. Carbamoyl phosphate + L-Aspartate <=> Orthophosphate + N-Carbamoyl-L-aspartate (R01397, EC 2.1.3.2). Catalysed by aspartate carbamoyltransferase catalytic subunit: LAR_0117.
3. N-Carbamoyl-L-aspartate <=> (S)-Dihydroorotate. (S)-Dihydroorotate + H2O <=> N-Carbamoyl-L-aspartate (R01993, EC 3.5.2.3). Catalysed by dihydroorotase: LAR_0118.
4. (S)-Dihydroorotate <=> Orotate. (S)-Dihydroorotate + NAD+ <=> Orotate + H+ + NADH (R01869, EC 1.3.1.14). Catalysed by dihydroorotate dehydrogenase (NAD+) catalytic subunit: LAR_0119.
5. Orotate + 5-Phospho-alpha-D-ribose 1-diphosphate <=> Orotidine 5'-phosphate. Orotidine 5'-phosphate + Diphosphate <=> Orotate + 5-Phospho-alpha-D-ribose 1-diphosphate (R01870, EC 2.4.2.10). Catalysed by orotate phosphoribosyltransferase: LAR_0121.
6. Orotidine 5'-phosphate => UMP. Orotidine 5'-phosphate <=> UMP + CO2 (R00965, EC 4.1.1.23). Catalysed by orotidine-5'-phosphate decarboxylase: LAR_0120.

Further reactions:
  Uracil <=> 5,6-Dihydrouracil. 5,6-Dihydrouracil + NAD+ <=> Uracil + NADH + H+ (R00977, EC 1.3.1.1). Catalysed by dihydropyrimidine dehydrogenase (NAD+) subunit PreT: LAR_1242; dihydropyrimidine dehydrogenase (NAD+) subunit PreA: LAR_1241.
  Thymine <=> (R)-5,6-Dihydrothymine. (R)-5,6-Dihydrothymine + NAD+ <=> Thymine + NADH + H+ (R11026, EC 1.3.1.1). Catalysed by dihydropyrimidine dehydrogenase (NAD+) subunit PreT: LAR_1242; dihydropyrimidine dehydrogenase (NAD+) subunit PreA: LAR_1241.
  Uracil => UMP. UMP + Diphosphate <=> Uracil + 5-Phospho-alpha-D-ribose 1-diphosphate (R00966, EC 2.4.2.9). Catalysed by uracil phosphoribosyltransferase: LAR_0446; pyrimidine operon attenuation protein / uracil phosphoribosyltransferase: LAR_0068.
  UMP => Uridine. UMP + H2O <=> Uridine + Orthophosphate (R00963, EC 3.1.3.5). Catalysed by 5'-nucleotidase: LAR_0983.
  Uridine => UMP. ATP + Uridine <=> ADP + UMP (R00964, EC 2.7.1.48). Catalysed by uridine kinase: LAR_1148.
  Uridine => UMP. UTP + Uridine <=> UDP + UMP (R00967). Catalysed by uridine kinase: LAR_1148.
  Uridine => UMP. GTP + Uridine <=> GDP + UMP (R00968, EC 2.7.1.48). Catalysed by uridine kinase: LAR_1148.
  Uridine => UMP. ITP + Uridine <=> IDP + UMP (R00970). Catalysed by uridine kinase: LAR_1148.
  Uridine => Uracil. Uridine + H2O <=> Uracil + D-Ribose (R01080, EC 3.2.2.3, 3.2.2.8). Catalysed by pyrimidine-specific ribonucleoside hydrolase: LAR_0823.
  Uridine <=> Uracil. Uridine + Orthophosphate <=> Uracil + alpha-D-Ribose 1-phosphate (R01876, EC 2.4.2.2). Catalysed by pyrimidine-nucleoside phosphorylase: LAR_0107.
  Uridine => UMP. dGTP + Uridine <=> dGDP + UMP (R01880). Catalysed by uridine kinase: LAR_1148.
  Uridine => UMP. dTTP + Uridine <=> dTDP + UMP (R02097). Catalysed by uridine kinase: LAR_1148.
  Uridine => UMP. dCTP + Uridine <=> dCDP + UMP (R02327). Catalysed by uridine kinase: LAR_1148.
  Uridine => UMP. dUTP + Uridine <=> dUDP + UMP (R02332). Catalysed by uridine kinase: LAR_1148.
  dUMP => dUDP. ATP + dUMP <=> ADP + dUDP (R02098, EC 2.7.4.9). Catalysed by dTMP kinase: LAR_0319.
  dUMP => Deoxyuridine. dUMP + H2O <=> Deoxyuridine + Orthophosphate (R02102, EC 3.1.3.5). Catalysed by 5'-nucleotidase: LAR_0983.
  Deoxyuridine => dUMP. ATP + Deoxyuridine <=> ADP + dUMP (R02099, EC 2.7.1.21). Catalysed by thymidine kinase: LAR_0441.
  Deoxyuridine <=> Uracil. Deoxyuridine + Orthophosphate <=> Uracil + 2-Deoxy-D-ribose 1-phosphate (R02484, EC 2.4.2.2). Catalysed by pyrimidine-nucleoside phosphorylase: LAR_0107.
  dTMP => Thymidine. dTMP + H2O <=> Thymidine + Orthophosphate (R01569, EC 3.1.3.5). Catalysed by 5'-nucleotidase: LAR_0983.
  Thymidine => dTMP. ATP + Thymidine <=> ADP + dTMP (R01567, EC 2.7.1.21). Catalysed by thymidine kinase: LAR_0441.
  Thymidine <=> Thymine + 2-Deoxy-D-ribose 1-phosphate. Thymidine + Orthophosphate <=> Thymine + 2-Deoxy-D-ribose 1-phosphate (R01570, EC 2.4.2.2). Catalysed by pyrimidine-nucleoside phosphorylase: LAR_0107.
  UTP => dUTP. UTP + Formate <=> dUTP + CO2 + H2O (R11635, EC 1.1.98.6). Catalysed by ribonucleoside-triphosphate reductase (formate): LAR_1249.
  Cytosine => Uracil. Cytosine + H2O <=> Uracil + Ammonia (R00974, EC 3.5.4.1). Catalysed by cytosine/creatinine deaminase: LAR_0248.
  Cytosine <=> Cytidine. Cytidine + Orthophosphate <=> Cytosine + alpha-D-Ribose 1-phosphate (R02296, EC 2.4.2.2). Catalysed by pyrimidine-nucleoside phosphorylase: LAR_0107.
  Cytidine => CMP. ATP + Cytidine <=> ADP + CMP (R00513, EC 2.7.1.48). Catalysed by uridine kinase: LAR_1148.
  CMP => Cytidine. CMP + H2O <=> Cytidine + Orthophosphate (R00511, EC 3.1.3.5). Catalysed by 5'-nucleotidase: LAR_0983.
  Cytidine => CMP. UTP + Cytidine <=> UDP + CMP (R00516). Catalysed by uridine kinase: LAR_1148.
  CMP <=> CDP. ATP + CMP <=> ADP + CDP (R00512, EC 2.7.4.25). Catalysed by CMP/dCMP kinase: LAR_0732.
  dCMP => dUMP. dCMP + H2O <=> dUMP + Ammonia (R01663, EC 3.5.4.12). Catalysed by dCMP deaminase: LAR_0621.
  dCMP => Deoxycytidine. dCMP + H2O <=> Deoxycytidine + Orthophosphate (R01664, EC 3.1.3.5). Catalysed by 5'-nucleotidase: LAR_0983.
  dCMP <=> dCDP. ATP + dCMP <=> ADP + dCDP (R01665, EC 2.7.4.25). Catalysed by CMP/dCMP kinase: LAR_0732.
  2'-Deoxy-5-hydroxymethylcytidine-5'-diphosphate => 2'-Deoxy-5-hydroxymethylcytidine-5'-triphosphate. 2'-Deoxy-5-hydroxymethylcytidine-5'-diphosphate + ATP <=> 2'-Deoxy-5-hydroxymethylcytidine-5'-triphosphate + ADP (R00139, EC 2.7.4.6). Catalysed by nucleoside-diphosphate kinase: LAR_0192.
  Cytidine => CMP. GTP + Cytidine <=> GDP + CMP (R00517, EC 2.7.1.48). Catalysed by uridine kinase: LAR_1148.
  Cytidine => CMP. dATP + Cytidine <=> dADP + CMP (R01548). Catalysed by uridine kinase: LAR_1148.
  Cytidine => CMP. dGTP + Cytidine <=> dGDP + CMP (R02091). Catalysed by uridine kinase: LAR_1148.
  Cytidine => Cytosine. Cytidine + H2O <=> Cytosine + D-Ribose (R02137, EC 3.2.2.8). Catalysed by pyrimidine-specific ribonucleoside hydrolase: LAR_0823.
  Cytidine => CMP. dCTP + Cytidine <=> dCDP + CMP (R02371). Catalysed by uridine kinase: LAR_1148.
  Cytidine => CMP. dUTP + Cytidine <=> dUDP + CMP (R02372). Catalysed by uridine kinase: LAR_1148.
  CTP => dCTP. CTP + Formate <=> dCTP + CO2 + H2O (R11636, EC 1.1.98.6). Catalysed by ribonucleoside-triphosphate reductase (formate): LAR_1249.
  P1,P4-Bis(5'-uridyl) tetraphosphate => UTP. P1,P4-Bis(5'-uridyl) tetraphosphate + H2O <=> UTP + UMP (R00969, EC 3.6.1.17). Catalysed by bis(5'-nucleosidyl)-tetraphosphatase: LAR_1530.
  5-Methylcytosine => Thymine. 5-Methylcytosine + H2O <=> Thymine + Ammonia (R01411, EC 3.5.4.1). Catalysed by cytosine/creatinine deaminase: LAR_0248.

Modules complete in this genome:
  Pyrimidine ribonucleotide biosynthesis, UMP => UDP/UTP,CDP/CTP (M00052)
  Deoxyribonucleotide biosynthesis, ADP/GDP/CDP/UDP => dATP/dGTP/dCTP/dUTP (M00053)
  Pyrimidine deoxyribonucleotide biosynthesis, UDP => dTTP (M00938)
